Cardiolipin Biosynthesis CL(a-13:0/a-21:0/i-15:0/i-24:0)[rac] (SMP0369519)

Organism: Homo sapiens
Category: Metabolite Pathway / Metabolic

Reactions among these elements:
1. Dihydroxyacetone phosphate + NADH => Glycerol 3-phosphate + NAD; catalysed by Glycerol-3-phosphate dehydrogenase [NAD(+)], cytoplasmic (GPD1)
2. Anteisotridecanoyl-CoA + Glycerol 3-phosphate => Coenzyme A + LysoPA(a-13:0/0:0); catalysed by Glycerol-3-phosphate acyltransferase (GPAM)
3. LysoPA(a-13:0/0:0) + Anteisoheneicosanoyl-CoA => PA(a-13:0/a-21:0) + Coenzyme A; catalysed by 1-Acyl-sn-glycerol-3-phosphate acyltransferase epsilon (AGPAT5)
4. Cytidine triphosphate + PA(a-13:0/a-21:0) => Pyrophosphate + CDP-DG(a-13:0/a-21:0); catalysed by Phosphatidate cytidylyltransferase 2 (CDS2)
5. CDP-DG(a-13:0/a-21:0) + Glycerol 3-phosphate => PGP(a-13:0/a-21:0) + Cytidine monophosphate; catalysed by CDP-diacylglycerol--glycerol-3-phosphate 3-phosphatidyltransferase, mitochondrial (PGS1)

Proteins:
Glycerol-3-phosphate dehydrogenase [NAD(+)], cytoplasmic (GPD1, P21695); 1-Acyl-sn-glycerol-3-phosphate acyltransferase epsilon (AGPAT5, Q9NUQ2); Phosphatidate cytidylyltransferase 2 (CDS2, O95674); CDP-diacylglycerol--glycerol-3-phosphate 3-phosphatidyltransferase, mitochondrial (PGS1, Q32NB8); Phosphatidylglycerophosphatase and protein-tyrosine phosphatase 1 (PTPMT1, Q8WUK0); Cardiolipin synthase (CRLS1, Q9UJA2); Glycerol-3-phosphate acyltransferase

Genes in the diagram:
GPAM

Metabolites:
Anteisoheneicosanoyl-CoA; Anteisotridecanoyl-CoA; CDP-DG(a-13:0/a-21:0); CDP-DG(i-15:0/i-24:0); Coenzyme A; Cytidine monophosphate; Cytidine triphosphate; Dihydroxyacetone phosphate; Glycerol 3-phosphate; Hydrogen Ion; LysoPA(a-13:0/0:0); NAD; NADH; PA(a-13:0/a-21:0); PG(16:0/16:0); PGP(a-13:0/a-21:0); Phosphate; Pyrophosphate; Water

Summary:
Cardiolipin (CL) is an important component of the inner mitochondrial membrane where it constitutes about 20% of the total lipid composition. It is essential for the optimal function of numerous enzymes that are involved in mitochondrial energy metabolism (Wikipedia). Cardiolipin biosynthesis occurs mainly in the mitochondria, but there also exists an alternative synthesis route for CDP-diacylglycerol that takes place in the endoplasmic reticulum. This second route may supplement this pathway. All membrane-localized enzymes are coloured dark green in the image. First, dihydroxyacetone phosphate (or glycerone phosphate) from glycolysis is used by the cytosolic enzyme glycerol-3-phosphate dehydrogenase [NAD(+)] to synthesize sn-glycerol 3-phosphate. Second, the mitochondrial outer membrane enzyme glycerol-3-phosphate acyltransferase esterifies an acyl-group to the sn-1 position of sn-glycerol 3-phosphate to form 1-acyl-sn-glycerol 3-phosphate (lysophosphatidic acid or LPA). Third, the enzyme 1-acyl-sn-glycerol-3-phosphate acyltransferase converts LPA into phosphatidic acid (PA or 1,2-diacyl-sn-glycerol 3-phosphate) by esterifying an acyl-group to the sn-2 position of the glycerol backbone. PA is then transferred to the inner mitochondrial membrane to continue cardiolipin synthesis. Fourth, magnesium-dependent phosphatidate cytidylyltransferase catalyzes the conversion of PA into CDP-diacylglycerol. Fifth, CDP-diacylglycerol--glycerol-3-phosphate 3-phosphatidyltransferase synthesizes phosphatidylglycerophosphate (PGP). Sixth, phosphatidylglycerophosphatase and protein-tyrosine phosphatase dephosphorylates PGP to form phosphatidylglycerol (PG). Last, cardiolipin synthase catalyzes the synthesis of cardiolipin by transferring a phosphatidyl group from a second CDP-diacylglycerol to PG. It requires a divalent metal cation cofactor.

References:
PMID 16678169, PMID 21173190, PMID 22409430, PMID 18238778, PMID 24549054, PMID 7772607, PMID 14702039, PMID 17974005